Chloroalkane and chloroalkene degradation in Renibacterium salmoninarum (strain ATCC 33209 / DSM 20767 / JCM 11484 / NBRC 15589 / NCIMB 2235)
Subsystem of Path2Models BMID000000142039, a genome-scale metabolic model of Renibacterium salmoninarum (strain ATCC 33209 / DSM 20767 / JCM 11484 / NBRC 15589 / NCIMB 2235). It holds 6 reactions and 4 genes.
The model assigns no subsystems; reactions are grouped by the KEGG pathway of their KEGG reaction, so a group may be only a fragment of its pathway. Arrows are two-way because the pipeline did not curate directions.

1. R05237, EC 1.2.1.3
   H2O + trans-3-Chloroallyl aldehyde ⇌ 2 H(+) + 3-chloroacrylate  (intracellular)
   Genes: RSal33209_0599

2. R05238, EC 1.2.1.3
   H2O + cis-3-Chloroallyl aldehyde ⇌ 2 H(+) + cis-3-Chloroacrylic acid  (intracellular)
   Genes: RSal33209_0599

3. Chloroacetic acid halidohydrolase, EC 3.8.1.10, 3.8.1.2, 3.8.1.3, 3.8.1.9
   H(+) + glycolate + Cl(-) ⇌ chloroacetate + H2O  (intracellular)
   Genes: MetaCyc_GHX1_1483_MONOMER or MetaCyc_GHX1_3402_MONOMER

4. Chloroacetaldehyde:NAD+ oxidoreductase, EC 1.2.1.-, 1.2.1.3
   2 H(+) + NADH(2-) + chloroacetate ⇌ chloroacetaldehyde + H2O + NAD(+)  (intracellular)
   Genes: RSal33209_0599

5. toluene dioxygenase, EC 1.14.12.11
   4 H(+) + 3 Cl(-) + glyoxylate + NAD(+) ⇌ H(+) + NADH(2-) + trichloroethene + H2O + dioxygen  (intracellular)
   Genes: RSal33209_2237

6. toluene dioxygenase, EC 1.14.12.11
   5 H(+) + 2 formate + 3 Cl(-) + NAD(+) ⇌ H(+) + NADH(2-) + trichloroethene + 2 H2O + dioxygen  (intracellular)
   Genes: RSal33209_2237